Biotin Metabolism in Mus musculus
Subsystem of 1752-0509-4-140-s5 (pvilaca/metabolicmodels), a genome-scale metabolic model of Mus musculus. It holds 12 reactions and 2 genes.

reaction | equation | compartment | EC | gene rule | PMID
Biotinidase (biotin), nuclear | Biocyt c + H2O -> Biotin + lys-L(n) | nucleus | 3.5.1.12 | Btd | -
Biotinidase (biotin), extracellular | Biocyt c + H2O -> Biotin + lys-L(e) | extracellular space | 3.5.1.12 | Btd | -
APOC-LYS-BTNP | apoC-Lys_btn(c) + H2O -> Apocarboxlase (no lys residue) + Biocyt c | cytosol | - | - | -
Apocarboxylase formation | Apocarboxlase (no lys residue) + lys-L(c) -> apoC-Lys(c) + H+ + H2O | cytosol | - | - | -
Holocarboxylase synthestase (biotin protein ligase) | apoC-Lys(c) + Biotinyl 5 AMP C20H27N7O9PS -> AMP C10H12N5O7P + apoC-Lys_btn(c) + H+ | cytosol | - | Hlcs | -
Biotinidase (biotin) | Biocyt c + H2O -> Biotin + lys-L(c) | cytosol | 3.5.1.12 | Btd | -
Biotin acetyl CoA carboxylase ligase | ATP C10H12N5O13P3 + Biotin + H+ -> Biotinyl 5 AMP C20H27N7O9PS + Diphosphate | cytosol | 6.2.1.11, 6.3.4.10, 6.3.4.11 | Hlcs | -
APOC-LYS-BTNPm | apoC-Lys_btn(m) + H2O -> Apocarboxlase (no lys residue) + Biocyt c | mitochondrion | - | - | -
Apocarboxylase formation, mitochondrial | Apocarboxlase (no lys residue) + lys-L(m) -> apoC-Lys(m) + H+ + H2O | mitochondrion | - | - | -
Holocarboxylase synthestase (biotin protein ligase), mitochondrial | apoC-Lys(m) + Biotinyl 5 AMP C20H27N7O9PS -> AMP C10H12N5O7P + apoC-Lys_btn(m) + H+ | mitochondrion | - | Hlcs | -
Biotinidase (biotin), mitochondrial | Biocyt c + H2O -> Biotin + lys-L(m) | mitochondrion | 3.5.1.12 | Btd | -
Biotin-[acetyl-CoA-carboxylase] ligase, mitochondrial | ATP C10H12N5O13P3 + Biotin + H+ -> Biotinyl 5 AMP C20H27N7O9PS + Diphosphate | mitochondrion | 6.2.1.11, 6.3.4.10, 6.3.4.11 | Hlcs | -

Genes: Hlcs, Btd